KBase model GCF_000063585.1: Fructose and mannose metabolism
Organism: Clostridium botulinum A str. ATCC 3502
4 reactions and 4 genes.
The model file names no subsystems; reactions are grouped by the subsystem or pathway that their identifiers have in BiGG, VMH, KEGG or MetaCyc, so a group may be only a fragment of its pathway.

- ATP + D-fructose-1-phosphate ⇌ ADP + H+ + D-fructose-1,6-bisphosphate in the cytosol. ATP:D-fructose-1-phosphate 6-phosphotransferase (EC 2.7.1.56), encoded by pfkB.
- NAD + Sorbitol 6-phosphate ⇌ NADH + H+ + D-fructose-6-phosphate in the cytosol. D-sorbitol-6-phosphate:NAD 2-oxidoreductase (EC 1.1.1.140), encoded by srlD.
- D-fructose-1-phosphate ⇌ Glycerone-phosphate + D-Glyceraldehyde in the cytosol. D-Fructose 1-phosphate D-glyceraldehyde-3-phosphate-lyase (EC 4.1.2.13), encoded by fba.
- GDP + D-Mannose1-phosphate ⇌ Phosphate + GDP-mannose in the cytosol. GDP:D-mannose-1-phosphate guanylyltransferase (EC 2.7.7.22), encoded by CBO_RS00680.

Genes: pfkB, srlD, fba, CBO_RS00680